Cardiolipin Biosynthesis CL(i-14:0/15:0/15:0/15:0) (SMP0232945, PW234690)

Organism: Homo sapiens
Category: Metabolite Pathway / Metabolic

Summary:
Cardiolipin (CL) is an important component of the inner mitochondrial membrane where it constitutes about 20% of the total lipid composition. It is essential for the optimal function of numerous enzymes that are involved in mitochondrial energy metabolism (Wikipedia). Cardiolipin biosynthesis occurs mainly in the mitochondria, but there also exists an alternative synthesis route for CDP-diacylglycerol that takes place in the endoplasmic reticulum. This second route may supplement this pathway. All membrane-localized enzymes are coloured dark green in the image. First, dihydroxyacetone phosphate (or glycerone phosphate) from glycolysis is used by the cytosolic enzyme glycerol-3-phosphate dehydrogenase [NAD(+)] to synthesize sn-glycerol 3-phosphate. Second, the mitochondrial outer membrane enzyme glycerol-3-phosphate acyltransferase esterifies an acyl-group to the sn-1 position of sn-glycerol 3-phosphate to form 1-acyl-sn-glycerol 3-phosphate (lysophosphatidic acid or LPA). Third, the enzyme 1-acyl-sn-glycerol-3-phosphate acyltransferase converts LPA into phosphatidic acid (PA or 1,2-diacyl-sn-glycerol 3-phosphate) by esterifying an acyl-group to the sn-2 position of the glycerol backbone. PA is then transferred to the inner mitochondrial membrane to continue cardiolipin synthesis. Fourth, magnesium-dependent phosphatidate cytidylyltransferase catalyzes the conversion of PA into CDP-diacylglycerol. Fifth, CDP-diacylglycerol--glycerol-3-phosphate 3-phosphatidyltransferase synthesizes phosphatidylglycerophosphate (PGP). Sixth, phosphatidylglycerophosphatase and protein-tyrosine phosphatase dephosphorylates PGP to form phosphatidylglycerol (PG). Last, cardiolipin synthase catalyzes the synthesis of cardiolipin by transferring a phosphatidyl group from a second CDP-diacylglycerol to PG. It requires a divalent metal cation cofactor.

Reactions among these elements:
1. Dihydroxyacetone phosphate + NADH => Glycerol 3-phosphate + NAD; catalyst: Glycerol-3-phosphate dehydrogenase [NAD(+)], cytoplasmic (GPD1)
2. Isotetradecanoyl-CoA + Glycerol 3-phosphate => Coenzyme A + LysoPA(i-14:0/0:0); catalyst: Glycerol-3-phosphate acyltransferase (GPAM)

Proteins:
Glycerol-3-phosphate dehydrogenase [NAD(+)], cytoplasmic (GPD1, P21695); 1-Acyl-sn-glycerol-3-phosphate acyltransferase epsilon (AGPAT5, Q9NUQ2); Phosphatidate cytidylyltransferase 2 (CDS2, O95674); CDP-diacylglycerol--glycerol-3-phosphate 3-phosphatidyltransferase, mitochondrial (PGS1, Q32NB8); Phosphatidylglycerophosphatase and protein-tyrosine phosphatase 1 (PTPMT1, Q8WUK0); Cardiolipin synthase (CRLS1, Q9UJA2); Glycerol-3-phosphate acyltransferase

Genes in the diagram:
GPAM

Metabolites:
CDP-DG(15:0/15:0); Coenzyme A; Cytidine monophosphate; Cytidine triphosphate; Dihydroxyacetone phosphate; Glycerol 3-phosphate; Hydrogen Ion; Isotetradecanoyl-CoA; LysoPA(i-14:0/0:0); NAD; NADH; Pentadecanoyl-CoA; PG(16:0/16:0); Phosphate; Pyrophosphate; Water

References:
PMID 16678169, PMID 21173190, PMID 22409430, PMID 16460752, PMID 24549054, PMID 7772607, PMID 14702039, PMID 17974005